L-tryptophan biosynthesis in Nostoc punctiforme
Subsystem of Nostoc-punctiforme (paromita98/RECONSTRUCTION-OF-GENOME-SCALE-METABOLIC-MODEL), a genome-scale metabolic model of Nostoc punctiforme. It holds 7 reactions and 12 genes.

- NH3 + Chorismate -> H2O + H+ + Pyruvate + Anthranilate in the cytosol. chorismate pyruvate-lyase (amino-accepting; anthranilate-forming) (EC 4.1.3.27), encoded by NC_010628_1_1638260_1638841 and (NC_010628_1_4685445_4683307 or NC_010628_1_6370798_6369305).
- PRPP + Anthranilate -> PPi + H+ + N-5-phosphoribosyl-anthranilate in the cytosol. N-(5-Phospho-D-ribosyl)anthranilate:pyrophosphate phosphoribosyl-transferase (EC 2.4.2.18), encoded by NC_010628_1_1422425_1421397 or NC_010628_1_1518504_1517479.
- N-5-phosphoribosyl-anthranilate <-> 1-(2-carboxyphenylamino)-1-deoxyribulose 5-phosphate in the cytosol. N-(5-Phospho-beta-D-ribosyl)anthranilate ketol-isomerase (EC 5.3.1.24), no gene assigned.
- H+ + 1-(2-carboxyphenylamino)-1-deoxyribulose 5-phosphate -> H2O + CO2 + Indoleglycerol phosphate in the cytosol. 1-(2-Carboxyphenylamino)-1-deoxy-D-ribulose-5-phosphate carboxy-lyase(cyclizing) (EC 4.1.1.48), encoded by NC_010628_1_1523416_1522631 or NC_010628_1_5242323_5241544.
- Indoleglycerol phosphate <-> indol + Glyceraldehyde3-phosphate in the cytosol. (1S,2R)-1-C-(indol-3-yl)glycerol 3-phosphate D-glyceraldehyde-3-phosphate-lyase (EC 4.2.1.20), encoded by (NC_010628_1_1519876_1518692 or NC_010628_1_5238812_5237631) and NC_010628_1_8223456_8224190.
- L-Serine + indol -> H2O + L-Tryptophan in the cytosol. L-serine hydro-lyase (adding indole; L-tryptophan-forming) (EC 4.2.1.20), encoded by (NC_010628_1_1519894_1518692 or NC_010628_1_5238812_5237628) and NC_010628_1_8223456_8224190.
- L-Glutamine + Chorismate -> H+ + Pyruvate + L-Glutamate + Anthranilate in the cytosol. Chorismate pyruvate-lyase (amino-accepting) (EC 4.1.3.27), encoded by NC_010628_1_1638260_1638841 and (NC_010628_1_4685445_4683307 or NC_010628_1_6370798_6369305).